One subsystem of iPfal17 (maureencarey/paradigm), a genome-scale metabolic model of an organism or community that the file does not name: 8 reactions and 10 genes.

reaction | equation | compartment | EC | gene rule | PMID
hydroxymethylpyrimidine kinase | 4 Amino 5 hydroxymethyl 2 methylpyrimidine + ATP => 4 Amino 2 methyl 5 phosphomethylpyrimidine + ADP + H | cytoplasm | 2.7.1.49 | PFE1030c | -
phosphomethylpyrimidine kinase | 4 Amino 2 methyl 5 phosphomethylpyrimidine + ATP => 2 Methyl 4 amino 5 hydroxymethylpyrimidine diphosphate + ADP | cytoplasm | 2.7.4.7 | PFE1030c | -
thiamine-phosphate diphosphorylase | 2 Methyl 4 amino 5 hydroxymethylpyrimidine diphosphate + 4 Methyl 5 2 phosphoethyl thiazole + H => Diphosphate + Thiamin_monophosphate | cytoplasm | 2.5.1.3 | PFF0680c | -
thiamine-phosphate kinase | ATP + Thiamin_monophosphate => ADP + Thiamine_diphosphate | cytoplasm | 2.7.4.16 | - | -
thiamine diphosphokinase | ATP + Thiamin => AMP + H + Thiamine_diphosphate | cytoplasm | 2.7.6.2 | PFI1195c | -
THZPSN_mt | L_Cysteine + 1 deoxy D xylulose 5 phosphate + L_Tyrosine => 4 Hydroxy benzyl alcohol + 4 Methyl 5 2 hydroxyethyl thiazole + L_Alanine + CO2 | mitochondria | 2.8.1.7 | ((MAL7P1_150) or (PF07_0068)) and ((PF13_0182) or (PF13_0344)) | -
Hydroxyethylthiazole kinase | 4 Methyl 5 2 hydroxyethyl thiazole + ATP => 4 Methyl 5 2 phosphoethyl thiazole + ADP + H | cytoplasm | 2.7.1.50 | (PFF1335c) or (PFL1920c) or (PF11_0453) | -
THZPSN_mt2 | L_Cysteine + 1 deoxy D xylulose 5 phosphate + Glycine => 4 Hydroxy benzyl alcohol + 4 Methyl 5 2 hydroxyethyl thiazole + L_Alanine + CO2 | mitochondria | 2.8.1.7 | ((MAL7P1_150) or (PF07_0068)) and ((PF13_0182) or (PF13_0344)) | -

Genes: PFE1030c, PFI1195c, PFF0680c, MAL7P1_150, PF07_0068, PF13_0182, PF13_0344, PFF1335c, PFL1920c, PF11_0453

Subsystem: Cofactors ThiamineMetabolism